YL27 (AGStecher/OMM12-Resource): pyruvate decarboxylation to acetyl CoA
Organism: an organism or community that the file does not name
8 reactions and 5 genes.

1. pyruvate:thiamin diphosphate acetaldehydetransferase (decarboxylating), EC 2.2.1.6, 4.1.3.18
   Pyruvate + H+ + TPP -> CO2 + 2-Hydroxyethyl-ThPP  (cytosol)
   Genes: QQR10416_1

2. pyruvate:NAD+ 2-oxidoreductase (CoA-acetylating), EC 1.8.1.4, 1.6.4.3
   Pyruvate + NAD + CoA -> CO2 + NADH + Acetyl-CoA  (cytosol)
   Genes: QQR09365_1

3. glycine synthase, EC 1.4.4.2
   NAD + Glycine + Tetrahydrofolate -> CO2 + NADH + NH3 + 5-10-Methylenetetrahydrofolate  (cytosol)
   Genes: (QQR09363_1 and QQR09364_1) or QQR09365_1 or QQR10298_1

4. Dihydrolipoamide:NAD+ oxidoreductase, EC 1.8.1.4, 1.6.4.3
   NAD + Dihydrolipoamide <-> H+ + NADH + Lipoamide  (cytosol)
   Genes: QQR09365_1

5. 2-oxoadipate dehydrogenase complex, EC 1.8.1.4, 1.6.4.3
   H+ + NAD + CoA + 2-Oxoadipate -> CO2 + NADH + Glutaryl-CoA  (cytosol)
   Genes: QQR09365_1

6. dihydrolipoylprotein:NAD+ oxidoreductase, EC 1.8.1.4, 1.6.4.3
   NAD + Dihydrolipolprotein <-> H+ + NADH + Lipoylprotein  (cytosol)
   Genes: QQR09365_1

7. 2-Oxoglutarate dehydrogenase complex, EC 1.8.1.4, 1.6.4.3
   NAD + 2-Oxoglutarate + CoA -> CO2 + NADH + Succinyl-CoA  (cytosol)
   Genes: QQR09365_1

8. enzyme N6-(dihydrolipoyl)lysine:NAD+ oxidoreductase, EC 1.8.1.4, 1.6.4.3
   NAD + Dihydrolipoamide-E <-> H+ + NADH + Enzyme N6-(lipoyl)lysine  (cytosol)
   Genes: QQR09365_1

Genes: QQR10416_1, QQR09365_1, QQR09363_1, QQR09364_1, QQR10298_1